Reactions with no subsystem in Methanoregula boonei (strain 6A8) (part 2 of 3)
Subsystem of Path2Models BMID000000141248, a genome-scale metabolic model of Methanoregula boonei (strain 6A8). It holds 323 reactions and 301 genes.

- 4 H(+) + H2O + 4 porphobilinogen(1-) <=> 4 H(+) + 4 NH4(+) + hydroxymethylbilane in the intracellular. MNXR37222_i (EC 2.5.1.61), encoded by MetaCyc_GH2T_1255_MONOMER.
- H(+) + NH4(+) <=> NH4(+) in the intracellular. MNXR24226_i, no gene assigned.
- H2O + dioxygen + an alkylamine <=> H(+) + NH4(+) + hydrogen peroxide + aldehyde in the intracellular. RCH2NH2:oxygen oxidoreductase(deaminating)(flavin-containing) (EC 1.4.3.10, 1.4.3.12, 1.4.3.21, 1.4.3.22, 1.4.3.4, 1.4.3.5, 1.4.3.8), encoded by MetaCyc_GH2T_1475_MONOMER. KEGG R01853, R06133.
- H2O + cystine zwitterion <=> NH4(+) + pyruvate + 3-disulfanyl-L-alanine zwitterion in the intracellular. MNXR37072_i (EC 4.4.1.-), encoded by MetaCyc_GH2T_2032_MONOMER.
- alpha-aminobutyric acid + H2O <=> 2-oxobutanoate + NH4(+) + 2 H(+) in the intracellular. RXN-14033, encoded by MetaCyc_GH2T_2032_MONOMER.
- NH4(+) + 2-oxobutanoate <=> L-homoserine zwitterion in the intracellular. MNXR5580_i (EC 4.4.1.1), encoded by MetaCyc_GH2T_2032_MONOMER.
- L-homoserine zwitterion <=> H(+) + 2-aminobut-2-enoate: C4H6NO2 + H2O in the intracellular. RXN-14049, encoded by MetaCyc_GH2T_2032_MONOMER.
- L-cystathionine dizwitterion <=> H(+) + 2-aminobut-2-enoate: C4H6NO2 + L-cysteine zwitterion in the intracellular. RXN-14048, encoded by MetaCyc_GH2T_2032_MONOMER.
- H(+) + thioredoxin + trioxidosulfanidosulfate(1-) + O-acetyl-L-serine zwitterion <=> thioredoxin disulfide + acetate + L-cysteine zwitterion + HSO(3)(-) in the intracellular. O3-acetyl-L-serine:thiosulfate 2-amino-2-carboxyethyltransferase (reducing, L-cysteine-forming) (EC 2.5.1.47, 2.5.1.49, 4.2.99.8), encoded by cysK or cysK or MBOO_RS10390 or MBOO_RS10650. KEGG R04859.
- H(+) + acetate + L-methionine zwitterion <=> methanethiol + O-acetyl-L-homoserine zwitterion in the intracellular. O-acetyl-L-homoserine:methanethiol 3-amino-3-carboxypropyltransferase (EC 2.5.1.49, 4.2.99.10), encoded by MetaCyc_GH2T_105_MONOMER or MetaCyc_GH2T_2036_MONOMER or MetaCyc_GH2T_2086_MONOMER. KEGG R00651.
- 2 H(+) + acetate + L-selenocysteine zwitterion <=> H(+) + O-acetyl-L-serine zwitterion + hydrogen selenide in the intracellular. O3-Acetyl-L-serine acetate-lyase (adding hydrogen sulfide) (EC 2.5.1.47), encoded by MetaCyc_GH2T_424_MONOMER or MetaCyc_GH2T_2024_MONOMER. KEGG R03601.
- L-cysteine zwitterion + an L-cysteine desulfurase <=> L-alanine zwitterion + an [L-cysteine desulfurase]-S-sulfanyl-L-cysteine in the intracellular. MNXR24160_i (EC 2.8.1.7), no gene assigned.
- a carboxy-adenylated small subunit of molybdopterin synthase + an [L-cysteine desulfurase]-S-sulfanyl-L-cysteine <=> a thiocarboxylated small subunit of molybdopterin synthase + AMP + an L-cysteine desulfurase in the intracellular. MNXR22178_i (EC 2.8.1.11), no gene assigned.
- 2 a small subunit of molybdopterin synthase + molybdopterin(3-) <=> 2 a thiocarboxylated small subunit of molybdopterin synthase + precursor Z + H2O in the intracellular. MNXR63500_i (EC 2.8.1.12), encoded by MetaCyc_GH2T_2174_MONOMER.
- diphosphate(3-) + precursor Z <=> GTP in the intracellular. MNXR9544_i (EC 4.1.99.18), encoded by MetaCyc_GH2T_1417_MONOMER.
- H(+) + HSO(3)(-) <=> HSO(3)(-) in the intracellular. MNXR23192_i, no gene assigned.
- 3 H2O + [DsrC] persulfide <=> HSO(3)(-) + a DsrC protein with an intramolecular disulfide bond in the intracellular. MNXR21811_i (EC 1.8.99.1), encoded by MetaCyc_GH2T_890_MONOMER or MetaCyc_GH2T_1504_MONOMER.
- a DsrC protein with an intramolecular disulfide bond + hydrogen sulfide <=> [DsrC] persulfide in the intracellular. MNXR37478_i, no gene assigned.
- 3 H2O + [DsrC] persulfide <=> HSO(3)(-) + a DsrC sulfur carrier protein in the intracellular. MNXR21790_i (EC 1.8.99.1), encoded by MetaCyc_GH2T_890_MONOMER or MetaCyc_GH2T_1504_MONOMER.
- a DsrC protein with an intramolecular disulfide bond <=> a DsrC sulfur carrier protein in the intracellular. MNXR21792_i, no gene assigned.
- thioredoxin + a protein-L-methionine-(S)-S-oxide <=> thioredoxin disulfide + H2O + L-methionine zwitterion in the intracellular. MNXR63596_i (EC 1.8.4.11), encoded by MetaCyc_GH2T_618_MONOMER or MetaCyc_GH2T_1560_MONOMER or MetaCyc_GH2T_2205_MONOMER.
- H2O + a protein with N-terminal methionine <=> L-methionine zwitterion + a peptide in the intracellular. MNXR61744_i (EC 3.4.11.18), encoded by MetaCyc_GH2T_491_MONOMER.
- protein polypeptide chain <=> a peptide in the intracellular. MNXR61742_i (EC 3.4.11.15, 3.4.11.20, 3.4.11.21, 3.4.11.3, 3.4.11.6, 3.4.18.1, 3.4.21.-, 3.4.21.1, 3.4.21.10, 3.4.21.100, 3.4.21.102, 3.4.21.103, 3.4.21.106, 3.4.21.107, 3.4.21.108, 3.4.21.109, 3.4.21.112, 3.4.21.117, 3.4.21.118, 3.4.21.12, 3.4.21.19, 3.4.21.2, 3.4.21.20, 3.4.21.25, 3.4.21.26, 3.4.21.3, 3.4.21.34, 3.4.21.35, 3.4.21.36, 3.4.21.37, 3.4.21.39, 3.4.21.4, 3.4.21.48, 3.4.21.49, 3.4.21.50, 3.4.21.53, 3.4.21.57, 3.4.21.59, 3.4.21.61, 3.4.21.62, 3.4.21.63, 3.4.21.64, 3.4.21.65, 3.4.21.66, 3.4.21.67, 3.4.21.70, 3.4.21.71, 3.4.21.76, 3.4.21.78, 3.4.21.79, 3.4.21.80, 3.4.21.81, 3.4.21.82, 3.4.21.90, 3.4.21.91, 3.4.21.92, 3.4.21.93, 3.4.21.94, 3.4.21.96, 3.4.21.97, 3.4.21.99, 3.4.22.1, 3.4.22.10, 3.4.22.15, 3.4.22.16, 3.4.22.2, 3.4.22.25, 3.4.22.27, 3.4.22.3, 3.4.22.30, 3.4.22.31, 3.4.22.32, 3.4.22.33, 3.4.22.34, 3.4.22.35, 3.4.22.37, 3.4.22.38, 3.4.22.39, 3.4.22.41, 3.4.22.42, 3.4.22.43, 3.4.22.44, 3.4.22.46, 3.4.22.47, 3.4.22.48, 3.4.22.50, 3.4.22.51, 3.4.22.52, 3.4.22.6, 3.4.22.67, 3.4.22.7, 3.4.22.8, 3.4.23.1, 3.4.23.12, 3.4.23.16, 3.4.23.18, 3.4.23.19, 3.4.23.2, 3.4.23.20, 3.4.23.21, 3.4.23.22, 3.4.23.23, 3.4.23.24, 3.4.23.25, 3.4.23.26, 3.4.23.28, 3.4.23.29, 3.4.23.3, 3.4.23.30, 3.4.23.31, 3.4.23.32, 3.4.23.34, 3.4.23.40, 3.4.23.41, 3.4.23.42, 3.4.23.44, 3.4.23.47, 3.4.23.49, 3.4.23.5, 3.4.24.1, 3.4.24.11, 3.4.24.12, 3.4.24.15, 3.4.24.17, 3.4.24.18, 3.4.24.20, 3.4.24.21, 3.4.24.22, 3.4.24.23, 3.4.24.24, 3.4.24.25, 3.4.24.26, 3.4.24.27, 3.4.24.28, 3.4.24.29, 3.4.24.30, 3.4.24.31, 3.4.24.33, 3.4.24.34, 3.4.24.35, 3.4.24.36, 3.4.24.37, 3.4.24.38, 3.4.24.39, 3.4.24.40, 3.4.24.41, 3.4.24.42, 3.4.24.43, 3.4.24.44, 3.4.24.45, 3.4.24.46, 3.4.24.47, 3.4.24.48, 3.4.24.49, 3.4.24.50, 3.4.24.51, 3.4.24.52, 3.4.24.53, 3.4.24.54, 3.4.24.6, 3.4.24.60, 3.4.24.61, 3.4.24.62, 3.4.24.63, 3.4.24.65, 3.4.24.66, 3.4.24.67, 3.4.24.69, 3.4.24.72, 3.4.24.73, 3.4.24.74, 3.4.24.78, 3.4.24.81, 3.4.24.83, 3.4.24.85, 3.4.25.1, 5.3.4.1), encoded by MetaCyc_GH2T_2097_MONOMER or MetaCyc_GH2T_1411_MONOMER or MetaCyc_GH2T_1856_MONOMER or MetaCyc_GH2T_1518_MONOMER or MetaCyc_GH2T_145_MONOMER or MetaCyc_GH2T_2447_MONOMER.
- H2O + a O-sialoglycoprotein <=> a peptide in the intracellular. MNXR61809_i (EC 3.4.24.57), encoded by MetaCyc_GH2T_244_MONOMER.
- thioredoxin + ribonucleoside diphosphate <=> thioredoxin disulfide + H2O + 2'-deoxyribonucleoside diphosphate in the intracellular. 2'-Deoxyribonucleoside diphosphate:oxidized-thioredoxin 2'-oxidoreductase (EC 1.17.4.1), encoded by MetaCyc_GH2T_22_MONOMER. KEGG R04294.
- H(+) + diphosphate(3-) + N-acetylmuramoyl-L-alanyl-D-isoglutaminyl-N-(β-D-asparaginyl)-L-lysyl-D-alanyl-D-alanine-diphosphoundecaprenyl-N-acetylglucosamine + AMP <=> N-acetylmuramoyl-L-alanyl-D-isoglutaminyl-N-(β-D-asparatyl)-L-lysyl-D-alanyl-D-alanine-diphosphoundecaprenyl-N-acetylglucosamine + NH4(+) + ATP in the intracellular. MNXR21397_i (EC 6.3.1.-), encoded by MetaCyc_GH2T_875_MONOMER.
- 2 H(+) + carbamoyl phosphate(2-) + 2 ADP + phosphate <=> NH4(+) + 2 ATP + bicarbonate in the intracellular. R07641 (EC 6.3.4.16, 6.3.5.5), encoded by MetaCyc_GH2T_852_MONOMER or MetaCyc_GH2T_853_MONOMER. KEGG R07641.
- oxaloacetate + phosphate <=> bicarbonate + phosphoenolpyruvate in the intracellular. MNXR6776_i (EC 4.1.1.31), no gene assigned.
- H2O + monocarboxylic acid amide <=> H(+) + NH4(+) + fatty acid anion in the intracellular. Monocarboxylic acid amide amidohydrolase (EC 3.5.1.4), encoded by MetaCyc_GH2T_877_MONOMER. KEGG R03909.
- H(+) + fatty acid anion + a primary alcohol <=> carboxylic ester + H2O in the intracellular. Carboxylic-ester hydrolase (EC 3.1.1.1), encoded by MetaCyc_GH2T_796_MONOMER. KEGG R00630.
- H(+) + fatty acid anion + phosphate <=> acyl monophosphate + H2O in the intracellular. Acyl phosphate phosphohydrolase (EC 3.6.1.7), encoded by MetaCyc_GH2T_694_MONOMER or MetaCyc_GH2T_725_MONOMER. KEGG R00539.
- ATP + fatty acid anion + protein polypeptide chain <=> diphosphate(3-) + AMP + an acyl-protein thioester in the intracellular. Acid:protein ligase (AMP-forming) (EC 6.2.1.19), encoded by MetaCyc_GH2T_1773_MONOMER. KEGG R01407.
- diphosphate(3-) + AMP + deoxyribonucleotide <=> deoxyribonucleotide + ATP + (deoxynucleotides)(m) in the intracellular. MNXR61937_i (EC 6.5.1.1), encoded by MetaCyc_GH2T_2201_MONOMER.
- ATP + a tRNA precursor + 2 CTP(3-) <=> 3 diphosphate(3-) + a tRNA containing a 3' CCA end in the intracellular. MNXR24844_i (EC 2.7.7.72), encoded by MetaCyc_GH2T_1736_MONOMER.
- H(+) + MoO2-molybdopterin cofactor + GTP <=> diphosphate(3-) + Mo(VI)-molybdopterin guanine dinucleotide in the intracellular. MNXR63860_i (EC 2.7.7.77), encoded by MetaCyc_GH2T_728_MONOMER or MetaCyc_GH2T_1134_MONOMER.
- H(+) + 2 phosphate <=> diphosphate(3-) + H2O in the intracellular. diphosphate phosphohydrolase (EC 3.6.1.1), encoded by MetaCyc_GH2T_23_MONOMER or MetaCyc_GH2T_1036_MONOMER. KEGG R00004.
- H(+) + canavaninosuccinate + diphosphate(3-) + AMP <=> O-ureidohomoserine + ATP + L-aspartate(1-) in the intracellular. MNXR20784_i (EC 6.3.4.5), encoded by MetaCyc_GH2T_855_MONOMER.
- H2O + L-aspartate(1-) + NADP(+) <=> H(+) + NH4(+) + oxaloacetate + NADPH in the intracellular. L-aspartate:NADP+ oxidoreductase (deaminating) (EC 1.4.1.21), encoded by MetaCyc_GH2T_508_MONOMER. KEGG R07165.
- H2O + a [protein]-L-arginine <=> NH4(+) + a [protein]-L-citrulline in the intracellular. MNXR49349_i (EC 3.5.3.15), encoded by MetaCyc_GH2T_624_MONOMER.
- H(+) + pyridoxal 5'-phosphate + 4 H2O + phosphate <=> NH4(+) + D-glyceraldehyde 3-phosphate + D-ribose 5-phosphate in the intracellular. pyridoxal 5'-phosphate synthase (glutamine hydrolyzing) (EC 4.3.3.6), encoded by MetaCyc_GH2T_8_MONOMER. KEGG R10088.
- H(+) + pyridoxal 5'-phosphate + 3 H2O + L-glutamate + phosphate <=> L-glutamine zwitterion + D-glyceraldehyde 3-phosphate + D-ribose 5-phosphate in the intracellular. pyridoxal 5'-phosphate synthase (glutamine hydrolyzing) (EC 4.3.3.6), encoded by MetaCyc_GH2T_8_MONOMER. KEGG R10089.
- L-glutamate + N-acetylglutaminylglutamine amide <=> L-glutamine zwitterion + N-acetylglutaminylglutamine in the intracellular. MNXR63001_i, encoded by MetaCyc_GH2T_9_MONOMER or MetaCyc_GH2T_284_MONOMER or MetaCyc_GH2T_1011_MONOMER or MetaCyc_GH2T_1382_MONOMER.
- H(+) + H2O + 2,5-diamino-6-(5-phospho-D-ribitylamino)pyrimidin-4(3H)-one <=> 5-amino-6-(5-phospho-D-ribitylamino)uracil + NH4(+) in the intracellular. MNXR55300_i (EC 3.5.4.-), no gene assigned.
- ADP + phosphate + diphthamide in eEF-2 <=> diphthine in eEF-2 + NH4(+) + ATP in the intracellular. MNXR37090_i (EC 6.3.1.14), no gene assigned.
- 7 H(+) + nitrite + 6 a reduced cytochrome c552 <=> 6 an oxidized cytochrome c552 + NH4(+) + 2 H2O in the intracellular. MNXR24220_i (EC 1.7.2.2), encoded by MetaCyc_GH2T_890_MONOMER or MetaCyc_GH2T_1504_MONOMER.
- H2O + a [protein]-L-glutamine <=> NH4(+) + peptidyl-glutamate in the intracellular. MNXR61902_i (EC 3.5.1.44), encoded by MetaCyc_GH2T_1360_MONOMER.
- a [glycine-cleavage complex H protein] N6-aminomethyldihydrolipoyl-L-lysine + (6S)-5,6,7,8-tetrahydrofolate <=> a [glycine-cleavage complex H protein] N6-dihydrolipoyl-L-lysine + NH4(+) + (6R)-5,10-methylenetetrahydrofolate in the intracellular. MNXR20390_i (EC 2.1.2.10), no gene assigned.
- H(+) + NADH(2-) + a [glycine-cleavage complex H protein] N6-lipoyl-L-lysine <=> a [glycine-cleavage complex H protein] N6-dihydrolipoyl-L-lysine + NAD(+) in the intracellular. MNXR23378_i (EC 1.8.1.4), no gene assigned.
- H2O + nicotinamide + ADP ribose 1'',2''-cyclic phosphate + an uncharged tRNA <=> NAD(+) + a 2'-phospho-[ligated tRNA] in the intracellular. MNXR19554_i (EC 2.7.1.160), no gene assigned.
- diphosphate(3-) + AMP + a 2'-phospho-[ligated tRNA] <=> a 5' half-tRNA molecule with a 2',3' cyclic phosphate on its 3' end + ATP + a 3' half-tRNA molecule with a hydroxyl on its 5' end in the intracellular. MNXR21892_i (EC 6.5.1.-), no gene assigned.
- a polycistronic tRNA precursor <=> a 5' half-tRNA molecule with a 2',3' cyclic phosphate on its 3' end + a tRNA intron + a 3' half-tRNA molecule with a hydroxyl on its 5' end in the intracellular. MNXR19678_i (EC 3.1.27.9), encoded by MetaCyc_GH2T_667_MONOMER.
- a 3' half-tRNA molecule with a hydroxyl on its 5' end <=> a ligated tRNA in the intracellular. MNXR24190_i (EC 6.5.1.-), encoded by MetaCyc_GH2T_1737_MONOMER.
- H(+) + NADH(2-) + a [pyruvate dehydrogenase E2 protein] N6-lipoyl-L-lysine <=> a [pyruvate dehydrogenase E2 protein] N6-dihydrolipoyl-L-lysine + NAD(+) in the intracellular. MNXR24110_i (EC 1.8.1.4), no gene assigned.
- CoA + a [pyruvate dehydrogenase E2 protein] N6-S-acetyldihydrolipoyl-L-lysine <=> a [pyruvate dehydrogenase E2 protein] N6-dihydrolipoyl-L-lysine + acetyl-CoA(4-) in the intracellular. MNXR24111_i (EC 2.3.1.12), no gene assigned.
- H(+) + NADH(2-) + an [apo BCAA dehydrogenase E2 protein] N6-lipoyl-L-lysine <=> an [apo BCAA dehydrogenase E2 protein] N6-dihydrolipoyl-L-lysine + NAD(+) in the intracellular. MNXR22918_i (EC 1.8.1.4), no gene assigned.
- 2-methylbutanoyl-CoA + an [apo BCAA dehydrogenase E2 protein] N6-dihydrolipoyl-L-lysine <=> [lipoamide acyltransferase] N6-S-[2-methylbutanoyl]dihydrolipoyl-L-lysine + CoA in the intracellular. MNXR37192_i (EC 2.3.1.168), no gene assigned.
- (S)-3-methyl-2-oxovalerate + an [apo BCAA dehydrogenase E2 protein] N6-lipoyl-L-lysine <=> [lipoamide acyltransferase] N6-S-[2-methylbutanoyl]dihydrolipoyl-L-lysine + CO(2) in the intracellular. MNXR20554_i (EC 1.2.4.4), no gene assigned.
- 2 H(+) + 2 ferrocytochrome b-561 + CO(2) <=> 2 ferricytochrome b-561 + H2O + carbon monoxide in the intracellular. MNXR61462_i (EC 1.2.2.4), encoded by MetaCyc_GH2T_1399_MONOMER.
- CO(2) + 2 reduced ferredoxin + succinyl-CoA <=> CoA + 2 oxidized ferredoxin + 2-oxoglutarate in the intracellular. MNXR61480_i (EC 1.2.7.3), encoded by MetaCyc_GH2T_744_MONOMER.
- D-threo-isocitrate(3-) + NADP(+) <=> CO(2) + 2-oxoglutarate + NADPH in the intracellular. MNXR3069_i (EC 1.1.1.42), no gene assigned.
- CO(2) + reduced ferredoxin + indol-3-ylacetyl-CoA(4-) <=> CoA + oxidized ferredoxin + 3-(indol-3-yl)pyruvate in the intracellular. 3-(indol-3-yl)pyruvate:ferredoxin oxidoreductase (decarboxylating,CoA-indole-acetylating) (EC 1.2.7.8), encoded by MetaCyc_GH2T_513_MONOMER. KEGG R07161.
- H(+) + pyruvate + a [pyruvate dehydrogenase E2 protein] N6-lipoyl-L-lysine <=> CO(2) + a [pyruvate dehydrogenase E2 protein] N6-S-acetyldihydrolipoyl-L-lysine in the intracellular. MNXR24112_i (EC 1.2.4.1), no gene assigned.
- Thiamine diphosphate + a [pyruvate dehydrogenase E2 protein] N6-S-acetyldihydrolipoyl-L-lysine <=> a [pyruvate dehydrogenase E2 protein] N6-lipoyl-L-lysine + 2-Hydroxyethyl-ThPP in the intracellular. MNXR62612_i, no gene assigned.
- pyruvate + 2-Hydroxyethyl-ThPP <=> H(+) + 2-acetyllactate + Thiamine diphosphate in the intracellular. 2-Acetolactate pyruvate-lyase (carboxylating) (EC 2.2.1.6), encoded by ilvB or ilvN. KEGG R03050, R04672.
- glycine + a [glycine-cleavage complex H protein] N6-lipoyl-L-lysine <=> a [glycine-cleavage complex H protein] N6-aminomethyldihydrolipoyl-L-lysine + CO(2) in the intracellular. MNXR20389_i (EC 1.4.4.2), no gene assigned.
- CoA + (S)-3-methyl-2-oxovalerate + NAD(+) <=> NADH(2-) + CO(2) + 2-methylbutanoyl-CoA in the intracellular. (S)-3-methyl-2-oxopentanoate:NAD+ 2-oxidoreductase (CoA-methylbutanoylating) (EC 1.2.1.-, 1.2.1.25), encoded by MetaCyc_GH2T_1533_MONOMER. KEGG R03171.
- an oxidized electron-transfer flavoprotein + 2-methylbutanoyl-CoA <=> a reduced electron-transfer flavoprotein + 2-methylbut-2-enoyl-CoA in the intracellular. MNXR36760_i (EC 1.3.8.5), no gene assigned.
- crotonoyl-CoA(4-) + a reduced electron-transfer flavoprotein <=> an oxidized electron-transfer flavoprotein + butanoyl-CoA in the intracellular. MNXR20180_i (EC 1.3.8.1), no gene assigned.
- 3 H(+) + 2 NADH(2-) + L-histidine zwitterion <=> L-histidinol(1+) + H2O + 2 NAD(+) in the intracellular. L-Histidinol:NAD+ oxidoreductase (EC 1.1.1.23), encoded by MetaCyc_GH2T_2194_MONOMER. KEGG R01158.
- 5 H(+) + NADH(2-) + L-glutamine residue <=> 4 H(+) + an ubiquinol + NAD(+) in the intracellular. MNXR62045_i (EC 1.6.5.3), encoded by MetaCyc_GH2T_26_MONOMER or MetaCyc_GH2T_27_MONOMER or MetaCyc_GH2T_1142_MONOMER or MetaCyc_GH2T_1143_MONOMER or MetaCyc_GH2T_28_MONOMER.
- beta-D-glucose + L-glutamine residue <=> an ubiquinol + D-glucono-1,5-lactone in the intracellular. MNXR61961_i (EC 1.1.5.2), no gene assigned.
- (S)-dihydroorotate + L-glutamine residue <=> an ubiquinol + orotate in the intracellular. MNXR63948_i (EC 1.3.5.2, 1.3.99.11), no gene assigned.
- succinate(2-) + L-glutamine residue <=> an ubiquinol + fumarate(2-) in the intracellular. MNXR64189_i (EC 1.3.5.1), encoded by MetaCyc_GH2T_85_MONOMER.
- L-canavanine + fumarate(2-) <=> canavaninosuccinate in the intracellular. MNXR22505_i (EC 4.3.2.1), encoded by MetaCyc_GH2T_753_MONOMER.
- H2O + GTP <=> H(+) + diphosphate(3-) + 7,8-dihydro-D-neopterin 2',3'-cyclic phosphate(1-) + formate in the intracellular. MNXR20824_i (EC 3.5.4.n2), encoded by MetaCyc_GH2T_484_MONOMER.
- H2O + 7,8-dihydro-D-neopterin 2',3'-cyclic phosphate(1-) <=> H(+) + 7,8-dihydroneopterin 2'-phosphate in the intracellular. MNXR22084_i, no gene assigned.
- phosphate + 7,8-dihydroneopterin <=> 7,8-dihydroneopterin 2'-phosphate + H2O in the intracellular. MNXR22085_i (EC 3.6.1.-), no gene assigned.
- H2O + 7,8-dihydro-D-neopterin 2',3'-cyclic phosphate(1-) <=> H(+) + 7,8-dihydroneopterin 3'-phosphate(2-) in the intracellular. MNXR1579_i, no gene assigned.
- H(+) + N(2)-formyl-N(1)-(5-phospho-D-ribosyl)glycinamide(2-) + ADP + phosphate <=> ATP + formate + N(1)-(5-phospho-D-ribosyl)glycinamide(1-) in the intracellular. glycinamide ribonucleotide transformylase (EC 2.1.2.-), encoded by MetaCyc_GH2T_1926_MONOMER. KEGG R06974.
- H2O + GTP <=> H(+) + formate + 7,8-dihydroneopterin 3'-triphosphate(4-) in the intracellular. GTP 7,8-8,9-dihydrolase (EC 3.5.4.16), encoded by MetaCyc_GH2T_484_MONOMER. KEGG R00424.
- 2'-deoxyribonucleoside triphosphate + DNA <=> diphosphate(3-) + DNA in the intracellular. Deoxynucleoside triphosphate:DNA deoxynucleotidyltransferase (EC 2.7.7.31, 2.7.7.49, 2.7.7.7), encoded by MetaCyc_GH2T_352_MONOMER or MetaCyc_GH2T_369_MONOMER or MetaCyc_GH2T_373_MONOMER or MetaCyc_GH2T_378_MONOMER or MetaCyc_GH2T_848_MONOMER or MetaCyc_GH2T_873_MONOMER or MetaCyc_GH2T_963_MONOMER or MetaCyc_GH2T_1128_MONOMER or MetaCyc_GH2T_1275_MONOMER or MetaCyc_GH2T_35_MONOMER or MetaCyc_GH2T_127_MONOMER or MetaCyc_GH2T_634_MONOMER. KEGG R00379.
- H2O + a RNA-DNA hybrid <=> DNA + a nucleoside monophosphate in the intracellular. MNXR61655_i (EC 3.1.26.4), encoded by MetaCyc_GH2T_1585_MONOMER or MetaCyc_GH2T_1982_MONOMER.
- H2O + single-stranded DNA <=> a single-stranded oligodeoxyribonucleotide + a nucleoside monophosphate in the intracellular. MNXR61637_i (EC 3.1.11.6), encoded by MetaCyc_GH2T_1930_MONOMER or MetaCyc_GH2T_1929_MONOMER.
- DNA <=> a nucleoside monophosphate in the intracellular. MNXR37948_i (EC 3.1.11.-), encoded by MetaCyc_GH2T_352_MONOMER or MetaCyc_GH2T_369_MONOMER or MetaCyc_GH2T_373_MONOMER or MetaCyc_GH2T_378_MONOMER or MetaCyc_GH2T_848_MONOMER or MetaCyc_GH2T_873_MONOMER or MetaCyc_GH2T_963_MONOMER or MetaCyc_GH2T_1128_MONOMER.
- H2O + a nucleoside monophosphate <=> ribonucleoside + phosphate in the intracellular. 5'-ribonucleotide phosphohydrolase (EC 3.1.3.31, 3.1.3.5), encoded by MetaCyc_GH2T_1106_MONOMER. KEGG R07297.
- a tRNA precursor with a 5' extension and a long 3' trailer <=> a tRNA precursor with a 5' extension + a nucleoside monophosphate in the intracellular. MNXR37944_i (EC 3.1.13.1), encoded by MetaCyc_GH2T_836_MONOMER.
- a tRNA precursor with a 5' extension <=> a single-stranded RNA + an uncharged tRNA in the intracellular. MNXR24308_i (EC 3.1.26.5), encoded by MetaCyc_GH2T_552_MONOMER or MetaCyc_GH2T_1857_MONOMER or MetaCyc_GH2T_1925_MONOMER.
- a tRNA precursor with a 5' extension and a short 3' extension <=> a single-stranded RNA + a tRNA precursor with a short 3' extension in the intracellular. MNXR19665_i (EC 3.1.26.5), encoded by MetaCyc_GH2T_552_MONOMER or MetaCyc_GH2T_1857_MONOMER or MetaCyc_GH2T_1925_MONOMER.
- RNase III mRNA processing substrate <=> RNase III processing product mRNA + 2 a single-stranded RNA in the intracellular. MNXR19663_i (EC 3.1.26.3), encoded by MetaCyc_GH2T_308_MONOMER or MetaCyc_GH2T_620_MONOMER.
- a nucleoside monophosphate <=> mutated tRNA in the intracellular. MNXR38004_i (EC 3.1.13.1), encoded by MetaCyc_GH2T_836_MONOMER.
- a tRNA precursor with a 5' extension and a long 3' trailer <=> a tRNA precursor with a 5' extension and a short 3' extension + a nucleoside monophosphate in the intracellular. MNXR37998_i (EC 3.1.13.1), encoded by MetaCyc_GH2T_836_MONOMER.
- a nucleoside monophosphate <=> RNase II degradation substrate mRNA in the intracellular. MNXR36848_i (EC 3.1.13.1), encoded by MetaCyc_GH2T_836_MONOMER.
- H2O + ribonucleoside triphosphate <=> H(+) + diphosphate(3-) + a nucleoside monophosphate in the intracellular. MNXR36946_i (EC 3.6.1.19), encoded by MetaCyc_GH2T_243_MONOMER.
- H(+) + ATP + coenzyme gamma-F420-2(4-) <=> H(+) + diphosphate(3-) + coenzyme F390 (adenosine) in the intracellular. MNXR55148_i, encoded by MetaCyc_GH2T_108_MONOMER.
- H(+) + ATP + molybdopterin(3-) <=> diphosphate(3-) + adenylyl-molybdopterin in the intracellular. MNXR63502_i (EC 2.7.7.75), no gene assigned.
- H(+) + molybdic acid + adenylyl-molybdopterin <=> 3 H(+) + AMP + H2O + MoO2-molybdopterin cofactor in the intracellular. adenylyl-molybdopterin:molybdate molybdate transferase (AMP-forming) (EC 2.10.1.1), encoded by MetaCyc_GH2T_1291_MONOMER. KEGG R09735.